One subsystem of Dyadobacter_sp_SG02 (AuReMe/HoloInteract), a genome-scale metabolic model of Dyadobacter sp. SG02: 3 reactions and 4 genes.

- α-D-glucose 6-phosphate <-> β-D-fructofuranose 6-phosphate in the cytosol. glucose-6-phosphate isomerase, encoded by BMW93_RS13485.
- ATP + β-D-fructofuranose 6-phosphate -> H+ + ADP + β-D-fructofuranose 1,6-bisphosphate in the cytosol. 6-phosphofructokinase, encoded by BMW93_RS07910.
- β-D-fructofuranose 1,6-bisphosphate <-> D-glyceraldehyde 3-phosphate + glycerone phosphate in the cytosol. class II fructose-bisphosphate aldolase, encoded by (BMW93_RS23995) or (BMW93_RS15505).

Genes: BMW93_RS07910, BMW93_RS23995, BMW93_RS15505, BMW93_RS13485

Subsystem: 1,3-propanediol biosynthesis (engineered)